Glycolysis / Gluconeogenesis in Blochmannia pennsylvanicus (strain BPEN)
Subsystem of Path2Models BMID000000140698, a genome-scale metabolic model of Blochmannia pennsylvanicus (strain BPEN). It holds 20 reactions and 18 genes.
The model assigns no subsystems; reactions are grouped by the KEGG pathway of their KEGG reaction, so a group may be only a fragment of its pathway. Arrows are two-way because the pipeline did not curate directions.

1. D-fructose-1,6-bisphosphate D-glyceraldehyde-3-phosphate-lyase (glycerone-phosphate-forming), EC 4.1.2.13
   D-fructofuranose 1,6-bisphosphate(4-) <=> D-glyceraldehyde 3-phosphate + glycerone phosphate  (intracellular)
   Genes: BPEN_262

2. D-glyceraldehyde-3-phosphate:NAD+ oxidoreductase (phosphorylating), EC 1.2.1.12, 1.2.1.13, 1.2.1.59
   H(+) + NADH(2-) + 3-phosphonato-D-glyceroyl phosphate(4-) <=> D-glyceraldehyde 3-phosphate + NAD(+) + phosphate  (intracellular)
   Genes: BPEN_451

3. D-glyceraldehyde-3-phosphate aldose-ketose-isomerase, EC 5.3.1.1
   glycerone phosphate <=> D-glyceraldehyde 3-phosphate  (intracellular)
   Genes: BPEN_623

4. D-glyceraldehyde-3-phosphate:NADP+ oxidoreductase (phosphorylating), EC 1.2.1.13, 1.2.1.59
   H(+) + 3-phosphonato-D-glyceroyl phosphate(4-) + NADPH <=> NADP(+) + D-glyceraldehyde 3-phosphate + phosphate  (intracellular)
   Genes: BPEN_451

5. enzyme N6-(dihydrolipoyl)lysine:NAD+ oxidoreductase, EC 1.8.1.4
   H(+) + NADH(2-) + Enzyme N6-(lipoyl)lysine <=> dihydrolipoylprotein + NAD(+)  (intracellular)
   Genes: BPEN_156 or BPEN_341 or BPEN_342 or BPEN_157 or BPEN_158

6. acetyl-CoA:enzyme N6-(dihydrolipoyl)lysine S-acetyltransferase, EC 2.3.1.12
   dihydrolipoylprotein + acetyl-CoA(4-) <=> CoA + [Dihydrolipoyllysine-residue acetyltransferase] S-acetyldihydrolipoyllysine  (intracellular)
   Genes: BPEN_157 or BPEN_156 or BPEN_158

7. R03270, EC 1.2.4.1
   H(+) + [Dihydrolipoyllysine-residue acetyltransferase] S-acetyldihydrolipoyllysine + Thiamine diphosphate <=> 2-Hydroxyethyl-ThPP + Enzyme N6-(lipoyl)lysine  (intracellular)
   Genes: BPEN_158 or BPEN_156 or BPEN_157

8. pyruvate:thiamin diphosphate acetaldehydetransferase (decarboxylating), EC 1.2.4.1, 2.2.1.6, 4.1.1.1
   H(+) + H(+) + pyruvate + Thiamine diphosphate <=> CO(2) + 2-Hydroxyethyl-ThPP  (intracellular)
   Genes: BPEN_158 or BPEN_613 or BPEN_614 or BPEN_156 or BPEN_157

9. pyruvate:ferredoxin 2-oxidoreductase (CoA-acetylating), EC 1.2.7.-, 1.2.7.1
   H(+) + CO(2) + reduced ferredoxin + acetyl-CoA(4-) <=> CoA + oxidized ferredoxin + pyruvate  (intracellular)
   Genes: BPEN_156 or BPEN_157 or BPEN_158

10. ATP:pyruvate 2-O-phosphotransferase, EC 2.7.1.40
   pyruvate + ATP <=> H(+) + ADP + phosphoenolpyruvate  (intracellular)
   Genes: BPEN_465 or BPEN_553

11. 2-phospho-D-glycerate hydro-lyase (phosphoenolpyruvate-forming), EC 4.2.1.11
   H2O + phosphoenolpyruvate <=> 2-phospho-D-glycerate  (intracellular)
   Genes: BPEN_162

12. 2-Phospho-D-glycerate 2,3-phosphomutase, EC 5.4.2.1, 5.4.2.4
   3-phospho-D-glycerate <=> 2-phospho-D-glycerate  (intracellular)
   Genes: BPEN_352

13. ATP:D-fructose-6-phosphate 1-phosphotransferase, EC 2.7.1.11
   H(+) + D-fructofuranose 1,6-bisphosphate(4-) + ADP <=> ATP + beta-D-fructofuranose 6-phosphate(2-)  (intracellular)
   Genes: BPEN_624

14. alpha-D-Glucose 6-phosphate ketol-isomerase, EC 5.3.1.9
   beta-D-fructofuranose 6-phosphate(2-) <=> alpha-D-glucose 6-phosphate(2-)  (intracellular)
   Genes: BPEN_656

15. alpha-D-Glucose 1-phosphate 1,6-phosphomutase, EC 5.4.2.10, 5.4.2.2, 5.4.2.5, 5.4.2.6, 5.4.2.8
   alpha-D-glucose 6-phosphate(2-) <=> alpha-D-glucose 1-phosphate(2-)  (intracellular)
   Genes: BPEN_335

16. alpha-D-Glucose 6-phosphate ketol-isomerase, EC 5.1.3.15, 5.3.1.9
   alpha-D-glucose 6-phosphate(2-) <=> beta-D-glucose 6-phosphate(2-)  (intracellular)
   Genes: BPEN_656

17. D-glucose-6-phosphate aldose-ketose-isomerase, EC 5.3.1.9
   beta-D-fructofuranose 6-phosphate(2-) <=> beta-D-glucose 6-phosphate(2-)  (intracellular)
   Genes: BPEN_656

18. D-Fructose-1,6-bisphosphate 1-phosphohydrolase, EC 3.1.3.11
   H2O + D-fructofuranose 1,6-bisphosphate(4-) <=> beta-D-fructofuranose 6-phosphate(2-) + phosphate  (intracellular)
   Genes: BPEN_624

19. ADP:D-fructose-6-phosphate 1-phosphotransferase, EC 2.7.1.146
   H(+) + AMP + D-fructofuranose 1,6-bisphosphate(4-) <=> ADP + beta-D-fructofuranose 6-phosphate(2-)  (intracellular)
   Genes: BPEN_624

20. ATP:3-phospho-D-glycerate 1-phosphotransferase, EC 2.7.2.3
   3-phosphonato-D-glyceroyl phosphate(4-) + ADP <=> 3-phospho-D-glycerate + ATP  (intracellular)
   Genes: BPEN_261

Genes: BPEN_262, BPEN_158, BPEN_613, BPEN_614, BPEN_156, BPEN_157, BPEN_465, BPEN_553, BPEN_162, BPEN_352, BPEN_451, BPEN_623, BPEN_624, BPEN_656, BPEN_335, BPEN_341, BPEN_342, BPEN_261